Bifidobacterium_SEED_model (itsamit/BovineGut): Pyruvate metabolism
Organism: an organism or community that the file does not name
3 reactions and 4 genes.
The model file names no subsystems; reactions are grouped by the subsystem or pathway that their identifiers have in BiGG, VMH, KEGG or MetaCyc, so a group may be only a fragment of its pathway.

1. phosphate oxaloacetate carboxy lyase adding phosphatephosphoenolpyruvate forming, EC 4.1.1.31
   Phosphate + Oxaloacetate + H+ <-> H2O + CO2 + Phosphoenolpyruvate  (cytosol_0)
   Genes: fig|6666666.1104739.peg.1152

2. (S)-Lactate:ferricytochrome-c 2-oxidoreductase, EC 1.1.2.3
   2 Cytochrome c3+ + L-Lactate <-> Pyruvate + 2 H+ + 2 Cytochrome c2+  (cytosol_0)
   Genes: fig|6666666.1104739.peg.590

3. Acetyl-CoA:formate C-acetyltransferase, EC 2.3.1.54
   Acetyl-CoA + Formate <-> CoA + Pyruvate  (cytosol_0)
   Genes: fig|6666666.1104739.peg.449 or fig|6666666.1104739.peg.448